One subsystem of SRR9220542.asm1 (Gibbons-Lab/2021_microbiome_course_data), a genome-scale metabolic model of an organism or community that the file does not name: 44 reactions and 20 genes.
The model file names no subsystems; reactions are grouped by the subsystem or pathway that their identifiers have in BiGG, VMH, KEGG or MetaCyc, so a group may be only a fragment of its pathway.

- 2 methylbutyraldehyde + H2O + NAD+ <-> 2 methyl butanoic acid + 2 H+ + NADH in the cytosol. 2 methylbutanal dehydrogenase acid forming, no gene assigned.
- (S)-2-Acetolactate + Thiamine diphosphate <-> Hydroxy ethyl Thiamin diphosphate + Pyruvate in the cytosol. Acetolactate synthase (EC 2.2.1.6), encoded by k141_73_4.
- O-Acetyl-L-serine + Reduced thioredoxin + Thiosulfate -> Acetate + L-Cysteine + Sulfite + Oxidized thioredoxin + H+ in the cytosol. O3-Acetyl-L-serine acetate-lyase (adding hydrogen sulfide), encoded by k141_302_12.
- 2-Oxoglutarate + L-Cysteine -> L-Glutamate + Mercaptopyruvate in the cytosol. Aspartate transaminase, encoded by k141_103_103.
- Ala L glu L + H2O <-> L-Alanine + L-Glutamate in the cytosol. Aminopeptidase, encoded by k141_159_10.
- L-Alanine + H2O + NAD+ -> H+ + NADH + Ammonium + Pyruvate in the cytosol. L-alanine dehydrogenase (EC 1.4.1.1), encoded by k141_131_9. Rhea 18405, 18406; KEGG R00396; MetaNetX MNXR95687.
- Ala-Gln + H2O <-> L-Alanine + L-Glutamine in the cytosol. Aminopeptidase, encoded by k141_159_10.
- Ala L asp L + H2O <-> L-Alanine + L-Aspartate in the cytosol. Aminopeptidase, encoded by k141_159_10.
- H2O + H+ + Met L ala L C8H16N2O3S <-> L-Alanine + L-Methionine in the cytosol. Aminopeptidase, encoded by k141_159_10.
- Ala-L-Thr-L + H2O <-> L-Alanine + L-Threonine in the cytosol. Aminopeptidase, encoded by k141_159_10.
- L-alanylglycine + H2O <-> L-Alanine + Glycine in the cytosol. Aminopeptidase, encoded by k141_159_10.
- Ala-Leu + H2O <-> L-Alanine + L-Leucine in the cytosol. Aminopeptidase, encoded by k141_159_10.
- Ala-His + H2O <-> L-Alanine + L-Histidine in the cytosol. Aminopeptidase, encoded by k141_159_10.
- Gly-Leu + H2O <-> Glycine + L-Leucine + H+ in the cytosol. Gly-Leu aminopeptidase, encoded by k141_159_10.
- Gly asn L + H2O <-> L-Asparagine + Glycine in the cytosol. Aminopeptidase, encoded by k141_159_10.
- Gly asp L + H2O <-> L-Aspartate + Glycine in the cytosol. Aminopeptidase, encoded by k141_159_10.
- Gly-Gln + H2O <-> L-Glutamine + Glycine in the cytosol. Aminopeptidase, encoded by k141_159_10.
- 2 ATP + L-Glutamine + H2O + Bicarbonate -> 2 ADP + Carbamoyl phosphate + L-Glutamate + 2 H+ + Phosphate in the cytosol. Carbamoyl-phosphate synthase (glutamine-hydrolysing), encoded by k141_26_78 and k141_26_79.
- Carbamoyl phosphate + Ornithine <-> L-Citrulline + H+ + Phosphate in the cytosol. Ornithine carbamoyltransferase, encoded by k141_280_15.
- Gly glu L + H2O <-> L-Glutamate + Glycine in the cytosol. Aminopeptidase, encoded by k141_159_10.
- Gly-Met + H2O <-> Glycine + L-Methionine in the cytosol. Aminopeptidase, encoded by k141_159_10.
- Gly-Cys + H2O <-> L-Cysteine + Glycine + H+ in the cytosol. Gly-Cys aminopeptidase, encoded by k141_159_10.
- Gly-Phe + H2O <-> Glycine + L-Phenylalanine + H+ in the cytosol. Gly-Phe aminopeptidase, encoded by k141_159_10.
- Gly-Tyr + H2O <-> Glycine + L-Tyrosine + H+ in the cytosol. Gly-Try aminopeptidase, encoded by k141_159_10.
- O-Phospho-L-serine + L-Threonine -> L-Serine + L-Threonine O-3-phosphate in the cytosol. Threonine phosphotransferase, encoded by k141_198_56. MetaNetX MNXR104600.
- Gly pro L C7H12N2O3 + H2O -> Glycine + H+ + L-Proline in the cytosol. Aminopeptidase, encoded by k141_159_10.
- NADP+ + L-Proline -> 1-Pyrroline-5-carboxylate + 2 H+ + NADPH in the cytosol. Proline oxidase (L-proline, NADP) (EC 1.5.1.2), encoded by k141_100_120. Rhea 14109, 14110; KEGG R01251; MetaNetX MNXR102302.
- H2O + Proline-histidine-glutamine tripeptide -> L-Glutamate + L-Histidine + L-Proline in the cytosol. Aminopeptidase, encoded by k141_159_10.
- H2O + Lysine-glutamine-glycine tripeptide -> L-Glutamate + Glycine + L-Lysine in the cytosol. Aminopeptidase, encoded by k141_159_10.
- Glycine-glycine-glutamine tripeptide + H2O -> L-Glutamine + 2 Glycine in the cytosol. Aminopeptidase, encoded by k141_159_10.
- H2O + Serine-glutamine-glycine tripeptide -> L-Glutamate + Glycine + L-Serine in the cytosol. Aminopeptidase, encoded by k141_159_10.
- 4-Phospho-L-aspartate + NADPH + H+ <-> L-Aspartate 4-semialdehyde + NADP+ + Phosphate in the cytosol. Aspartate-semialdehyde dehydrogenase, encoded by k141_103_134.
- O-Acetyl-L-serine + L-Homocysteine -> Acetate + L-Cystathionine + H+ in the cytosol. Cystathionine gamma-lyase, encoded by k141_4_43.
- 2-Dehydro-3-deoxy-D-arabino-heptonate 7-phosphate -> 3-Dehydroquinate + Phosphate in the cytosol. 3-dehydroquinate synthase, encoded by k141_198_46.
- Acetyl-CoA + 2-Oxoglutarate + H2O + 2 H+ -> CoA + 2 Hydroxybutane 1 2 4 tricarboxylate C7H7O7 in the cytosol. Homocitrate synthase, encoded by k141_26_36. MetaNetX MNXR100572.
- L-Histidinol + NAD+ -> H+ + L-Histidinal + NADH in the cytosol. L-Histidinol NAD oxidoreductase, encoded by k141_191_70.
- H2O + L-Histidinal + NAD+ -> 2 H+ + L-Histidine + NADH in the cytosol. L-Histidinal NAD oxidoreductase, encoded by k141_191_70.
- S-Adenosyl-L-homocysteine + H+ + 5 Methyltetrahydropteroyltri L glutamate C25H36N8O12 <-> S-Adenosyl-L-methionine + Tetrahydropteroyltri L glutamate C24H34N8O12 in the cytosol. 5-methyltetrahydropteroyltriglutamate methyltransferase, encoded by k141_73_61.
- H2O + 1-(5-Phosphoribosyl)-ATP -> Diphosphate + 1-(5-Phosphoribosyl)-AMP + H+ in the cytosol. Phosphoribosyl-ATP pyrophosphatase, encoded by k141_191_64.
- Phosphoenolpyruvate + Shikimate 5-phosphate <-> 5-O-(1-Carboxyvinyl)-3-phosphoshikimate + Phosphate in the cytosol. 3-phosphoshikimate 1-carboxyvinyltransferase, encoded by k141_39_1.
- 2-Methylbutanoyl-CoA + Phosphate -> 2 methylbutanoyl p + CoA in the cytosol. 2 oxobutanoyl coa phosphotransacetylation, encoded by k141_103_110.
- 2 methylbutanoyl p + ADP -> 2 methyl butanoic acid + ATP in the cytosol. 2 methylbutanoyl p acyl kinase, encoded by k141_103_109.
- L-Glutamate 5-semialdehyde + H2O + NAD+ -> L-Glutamate + 2 H+ + NADH in the cytosol. PUTA3 (EC 1.2.1.88, 1.5.1.12), encoded by k141_100_120. Rhea 30235, 30236; KEGG R00245; MetaNetX MNXR103352.
- L-Homoserine + O-Phospho-L-serine -> O-Phospho-L-homoserine + L-Serine in the cytosol. Phosphoserine:homoserine phosphotransferase, encoded by k141_198_56. MetaNetX MNXR104599.

Subsystem: Amino Acid Metabolism